A KEGG organism pathway
Organism: Novosphingobium aromaticivorans (Prokaryotes > Bacteria > Alphaproteobacteria > Novosphingobium) (part 3 of 8)
The steps and any description are KEGG's general ones. This genome's genes are matched to them by orthology.

Reaction sequence 35 (genes listed for only part of it)
Step 3: From the substrate of step 1: Acetyl-CoA <=> Acetyl-[acyl-carrier protein]. Reaction R01624. No gene is listed for this step.
Step 4: Acetyl-[acyl-carrier protein] + Malonyl-[acyl-carrier protein] <=> Acetoacetyl-[acp]. Reaction R04355 (Saro_1340), as in step 1 of reaction sequence 1.
- Alternative to steps 3-4: Acetyl-CoA + Malonyl-[acyl-carrier protein] <=> Acetoacetyl-[acp]. Acetyl-CoA + Malonyl-[acyl-carrier protein] <=> Acetoacetyl-[acp] + CoA + CO2 (R10707, EC 2.3.1.180). Catalysed by 3-oxoacyl-[acyl-carrier-protein] synthase III: Saro_2366.

Reaction sequence 36
Step 1: D-Glucose 1-phosphate <=> dTDP-glucose. dTTP + D-Glucose 1-phosphate <=> Diphosphate + dTDP-glucose (R02328, EC 2.7.7.24). Catalysed by glucose-1-phosphate thymidylyltransferase: Saro_3238.
Step 2: dTDP-glucose <=> dTDP-4-oxo-6-deoxy-D-glucose. dTDP-glucose <=> dTDP-4-oxo-6-deoxy-D-glucose + H2O (R06513, EC 4.2.1.46). Catalysed by dTDP-glucose 4,6-dehydratase: Saro_3235.
Step 3: dTDP-4-oxo-6-deoxy-D-glucose <=> dTDP-4-dehydro-beta-L-rhamnose (R06514, EC 5.1.3.13). Catalysed by dTDP-4-dehydrorhamnose 3,5-epimerase: Saro_3237.
Step 4: dTDP-4-dehydro-beta-L-rhamnose <=> dTDP-L-rhamnose. dTDP-L-rhamnose + NADP+ <=> dTDP-4-dehydro-beta-L-rhamnose + NADPH + H+ (R02777, EC 1.1.1.133). Catalysed by dTDP-4-dehydrorhamnose reductase: Saro_3236.

Reaction sequence 37 (genes listed for only part of it)
Step 1: D-Glucose 1-phosphate <=> UDP-glucose. UTP + D-Glucose 1-phosphate <=> Diphosphate + UDP-glucose (R00289, EC 2.7.7.9). Catalysed by UTP--glucose-1-phosphate uridylyltransferase: Saro_0450.
Step 2: UDP-glucose <=> Amylose. Reaction R00292. No gene is listed for this step.
Step 3: From the substrate of step 1: D-Glucose 1-phosphate <=> ADP-glucose. ATP + D-Glucose 1-phosphate <=> Diphosphate + ADP-glucose (R00948, EC 2.7.7.27). Catalysed by glucose-1-phosphate adenylyltransferase: Saro_1657.
Step 4: ADP-glucose <=> Amylose. ADP-glucose + Amylose <=> ADP + Amylose (R02421, EC 2.4.1.21). Catalysed by starch synthase: Saro_1656.
Step 5: Amylose <=> Starch (R02110, EC 2.4.1.18). Catalysed by 1,4-alpha-glucan branching enzyme: Saro_1658.

Reaction sequence 38
Step 1: Octanoyl-[acp] <=> [Lipoyl-carrier protein E2]-N6-octanoyl-L-lysine. Octanoyl-[acp] + Lipoyl-carrier protein E2 <=> [Lipoyl-carrier protein E2]-N6-octanoyl-L-lysine + Acyl-carrier protein (R12427, EC 2.3.1.181). Catalysed by lipoyl(octanoyl) transferase: Saro_0094.
Step 2: [Lipoyl-carrier protein E2]-N6-octanoyl-L-lysine <=> Enzyme N6-(dihydrolipoyl)lysine. [Lipoyl-carrier protein E2]-N6-octanoyl-L-lysine + [Fe-S] cluster scaffold protein carrying a [4Fe-4S]2+ cluster + 2 S-Adenosyl-L-methionine + 2 Reduced [2Fe-2S] ferredoxin + 8 H+ <=> Enzyme N6-(dihydrolipoyl)lysine + [Fe-S] cluster scaffold protein + 2 Hydrogen sulfide + 4 Fe2+ + 2 L-Methionine + 2 5'-Deoxyadenosine + 2 Oxidized [2Fe-2S] ferredoxin (R12423, EC 2.8.1.8). Catalysed by lipoyl synthase: Saro_1921.
Step 3: From the substrate of step 1: Octanoyl-[acp] <=> [Glycine cleavage system H]-N6-octanoyl-L-lysine. Octanoyl-[acp] + Glycine cleavage system H <=> [Glycine cleavage system H]-N6-octanoyl-L-lysine + Acyl-carrier protein (R12428, EC 2.3.1.181). Catalysed by lipoyl(octanoyl) transferase: Saro_0094.
Step 4: [Glycine cleavage system H]-N6-octanoyl-L-lysine <=> Dihydrolipoylprotein. [Glycine cleavage system H]-N6-octanoyl-L-lysine + [Fe-S] cluster scaffold protein carrying a [4Fe-4S]2+ cluster + 2 S-Adenosyl-L-methionine + 2 Reduced [2Fe-2S] ferredoxin + 8 H+ <=> Dihydrolipoylprotein + [Fe-S] cluster scaffold protein + 2 Hydrogen sulfide + 4 Fe2+ + 2 L-Methionine + 2 5'-Deoxyadenosine + 2 Oxidized [2Fe-2S] ferredoxin (R12424, EC 2.8.1.8). Catalysed by lipoyl synthase: Saro_1921.

Reaction sequence 39
Step 1: Lycopene <=> gamma-Carotene (R05341, EC 5.5.1.19). Catalysed by lycopene beta-cyclase: Saro_1817.
Step 2: gamma-Carotene <=> beta-Carotene (R03824, EC 5.5.1.19). Catalysed by lycopene beta-cyclase: Saro_1817.
Step 3: beta-Carotene => beta-Cryptoxanthin. beta-Carotene + 2 Reduced ferredoxin + H+ + Oxygen <=> beta-Cryptoxanthin + 2 Oxidized ferredoxin + H2O (R07558, EC 1.14.15.24). Catalysed by beta-carotene 3-hydroxylase: Saro_1168.
Step 4: beta-Cryptoxanthin => Zeaxanthin. beta-Cryptoxanthin + 2 Reduced ferredoxin + H+ + Oxygen <=> Zeaxanthin + 2 Oxidized ferredoxin + H2O (R07559, EC 1.14.15.24). Catalysed by beta-carotene 3-hydroxylase: Saro_1168.

Reaction sequence 40
Step 1: 3-Phospho-D-glycerate <=> 3-Phosphonooxypyruvate. 3-Phospho-D-glycerate + NAD+ <=> 3-Phosphonooxypyruvate + NADH + H+ (R01513, EC 1.1.1.95). Catalysed by D-3-phosphoglycerate dehydrogenase / 2-oxoglutarate reductase: Saro_2680.
Step 2: 3-Phosphonooxypyruvate <=> O-Phospho-L-serine. O-Phospho-L-serine + 2-Oxoglutarate <=> 3-Phosphonooxypyruvate + L-Glutamate (R04173, EC 2.6.1.52). Catalysed by phosphoserine aminotransferase: Saro_2679.
Step 3: O-Phospho-L-serine <=> L-Serine. O-Phospho-L-serine + H2O <=> L-Serine + Orthophosphate (R00582, EC 3.1.3.3). Catalysed by phosphoserine phosphatase: Saro_2259.

Reaction sequence 41
Step 1: Chorismate <=> Prephenate (R01715, EC 5.4.99.5). Catalysed by chorismate mutase: Saro_1352.
Step 2: Prephenate <=> Phenylpyruvate. Prephenate <=> Phenylpyruvate + H2O + CO2 (R01373, EC 4.2.1.51). Catalysed by prephenate dehydratase: Saro_0467.
Step 3: Phenylpyruvate <=> L-Phenylalanine. L-Phenylalanine + 2-Oxoglutarate <=> Phenylpyruvate + L-Glutamate (R00694, EC 2.6.1.1, 2.6.1.57, 2.6.1.9). Catalysed by aspartate aminotransferase: Saro_0446; histidinol-phosphate aminotransferase: Saro_0695; aromatic-amino-acid transaminase: Saro_0792.

Reaction sequence 42
Step 1: Chorismate <=> Prephenate. Reaction R01715 (Saro_1352), as in step 1 of reaction sequence 41.
Step 2: Prephenate <=> L-Arogenate. Oxaloacetate + L-Arogenate <=> L-Aspartate + Prephenate (R01731, EC 2.6.1.57). Catalysed by aromatic-amino-acid transaminase: Saro_0792.
Step 3: L-Arogenate <=> L-Tyrosine. L-Arogenate + NAD+ <=> L-Tyrosine + CO2 + NADH + H+ (R00732, EC 1.3.1.43). Catalysed by cyclohexadieny/prephenate dehydrogenase: Saro_0696.

Reaction sequence 43
Step 1: L-Glutamate <=> L-Glutamyl 5-phosphate. ATP + L-Glutamate <=> ADP + L-Glutamyl 5-phosphate (R00239, EC 2.7.2.11). Catalysed by glutamate 5-kinase: Saro_1146.
Step 2: L-Glutamyl 5-phosphate <=> L-Glutamate 5-semialdehyde. L-Glutamate 5-semialdehyde + Orthophosphate + NADP+ <=> L-Glutamyl 5-phosphate + NADPH + H+ (R03313, EC 1.2.1.41). Catalysed by glutamate-5-semialdehyde dehydrogenase: Saro_0060.
Step 3: L-Glutamate 5-semialdehyde <=> (S)-1-Pyrroline-5-carboxylate. L-Glutamate 5-semialdehyde <=> (S)-1-Pyrroline-5-carboxylate + H2O (R03314). Non-enzymatic.
Step 4: (S)-1-Pyrroline-5-carboxylate <=> L-Proline. L-Proline + NADP+ <=> (S)-1-Pyrroline-5-carboxylate + NADPH + H+ (R01251, EC 1.5.1.2). Catalysed by pyrroline-5-carboxylate reductase: Saro_1142.

Reaction sequence 44
Step 1: Propanoyl-CoA <=> (S)-Methylmalonyl-CoA. ATP + Propanoyl-CoA + HCO3- <=> ADP + Orthophosphate + (S)-Methylmalonyl-CoA (R01859, EC 6.4.1.3). Catalysed by propionyl-CoA carboxylase alpha subunit: Saro_0815; propionyl-CoA carboxylase beta subunit: Saro_0808.
Step 2: (S)-Methylmalonyl-CoA <=> (R)-Methylmalonyl-CoA. (R)-Methylmalonyl-CoA <=> (S)-Methylmalonyl-CoA (R02765, EC 5.1.99.1). Catalysed by methylmalonyl-CoA/ethylmalonyl-CoA epimerase: Saro_0810.
Step 3: (R)-Methylmalonyl-CoA <=> Succinyl-CoA (R00833, EC 5.4.99.2). Catalysed by methylmalonyl-CoA mutase: Saro_0811.

Reaction sequence 45
Step 1: alpha-D-Glucose <=> alpha-D-Glucose 6-phosphate. ATP + alpha-D-Glucose <=> ADP + alpha-D-Glucose 6-phosphate (R01786, EC 2.7.1.2). Catalysed by glucokinase: Saro_1896.
Step 2: alpha-D-Glucose 6-phosphate <=> D-Glucose 1-phosphate. D-Glucose 1-phosphate <=> alpha-D-Glucose 6-phosphate (R00959, EC 5.4.2.2). Catalysed by phosphoglucomutase: Saro_1655.
Step 3: D-Glucose 1-phosphate <=> UDP-glucose. Reaction R00289 (Saro_0450), as in step 1 of reaction sequence 37.

Reaction sequence 46
Step 1: Nitrate <=> Nitrite. Nitrite + Acceptor + H2O <=> Nitrate + Reduced acceptor (R00798, EC 1.7.99.-). Catalysed by assimilatory nitrate reductase catalytic subunit: Saro_2966.
Step 2: Nitrite <=> Ammonia. Ammonia + 3 NAD+ + 2 H2O <=> Nitrite + 3 NADH + 3 H+ (R00787, EC 1.7.1.4). Catalysed by nitrite reductase [NAD(P)H] small subunit: Saro_2967; nitrite reductase [NAD(P)H] large subunit: Saro_2968. Alternatively: Ammonia + 3 NADP+ + 2 H2O <=> Nitrite + 3 NADPH + 3 H+ (R00789, EC 1.7.1.4). Catalysed by nitrite reductase [NAD(P)H] small subunit: Saro_2967; nitrite reductase [NAD(P)H] large subunit: Saro_2968.

Reaction sequence 47
Step 1: Pyruvate + Thiamin diphosphate => 2-(alpha-Hydroxyethyl)thiamine diphosphate. Pyruvate + Thiamin diphosphate <=> 2-(alpha-Hydroxyethyl)thiamine diphosphate + CO2 (R00014, EC 1.2.4.1, 2.2.1.6). Catalysed by pyruvate dehydrogenase E1 component subunit alpha: Saro_1908; pyruvate dehydrogenase E1 component subunit beta: Saro_1909; acetolactate synthase I/II/III large subunit: Saro_2261, Saro_2379; acetolactate synthase I/III small subunit: Saro_2262.
Step 2: 2-(alpha-Hydroxyethyl)thiamine diphosphate + Enzyme N6-(lipoyl)lysine <=> [Dihydrolipoyllysine-residue acetyltransferase] S-acetyldihydrolipoyllysine + Thiamin diphosphate (R03270, EC 1.2.4.1). Catalysed by pyruvate dehydrogenase E1 component subunit alpha: Saro_1908; pyruvate dehydrogenase E1 component subunit beta: Saro_1909.
Step 3: [Dihydrolipoyllysine-residue acetyltransferase] S-acetyldihydrolipoyllysine => Acetyl-CoA + Enzyme N6-(dihydrolipoyl)lysine. Acetyl-CoA + Enzyme N6-(dihydrolipoyl)lysine <=> CoA + [Dihydrolipoyllysine-residue acetyltransferase] S-acetyldihydrolipoyllysine (R02569, EC 2.3.1.12). Catalysed by pyruvate dehydrogenase E2 component (dihydrolipoyllysine-residue acetyltransferase): Saro_1946, Saro_3560.
- Alternative to steps 1-3: Pyruvate <=> Acetyl-CoA. Pyruvate + CoA + NAD+ <=> Acetyl-CoA + CO2 + NADH + H+ (R00209, EC 1.2.1.104). Catalysed by pyruvate dehydrogenase E1 component subunit alpha: Saro_1908; pyruvate dehydrogenase E1 component subunit beta: Saro_1909; dihydrolipoyl dehydrogenase: Saro_1178, Saro_1945; pyruvate dehydrogenase E2 component (dihydrolipoyllysine-residue acetyltransferase): Saro_1946, Saro_3560. Alternatively: 2 Reduced ferredoxin + Acetyl-CoA + CO2 + 2 H+ <=> 2 Oxidized ferredoxin + Pyruvate + CoA (R01196, EC 1.2.7.11). Catalysed by 2-oxoglutarate/2-oxoacid ferredoxin oxidoreductase subunit alpha: Saro_1757; 2-oxoglutarate/2-oxoacid ferredoxin oxidoreductase subunit beta: Saro_1758.
Step 4: Enzyme N6-(dihydrolipoyl)lysine <=> Enzyme N6-(lipoyl)lysine. Reaction R07618 (Saro_1178, Saro_1945), as in step 6 of reaction sequence 3.

Reaction sequence 48
Step 1: Phosphatidate <=> CDP-diacylglycerol. CTP + Phosphatidate <=> Diphosphate + CDP-diacylglycerol (R01799, EC 2.7.7.41). Catalysed by phosphatidate cytidylyltransferase: Saro_1374.
Step 2: CDP-diacylglycerol <=> Phosphatidylserine. CDP-diacylglycerol + L-Serine <=> CMP + Phosphatidylserine (R01800, EC 2.7.8.8). Catalysed by CDP-diacylglycerol---serine O-phosphatidyltransferase: Saro_1367.
Step 3: Phosphatidylserine <=> Phosphatidylethanolamine. Phosphatidylserine <=> Phosphatidylethanolamine + CO2 (R02055, EC 4.1.1.65). Catalysed by phosphatidylserine decarboxylase: Saro_1366.

Reaction sequence 49
Step 1: Carbamoyl phosphate + L-Ornithine <=> L-Citrulline. Carbamoyl phosphate + L-Ornithine <=> Orthophosphate + L-Citrulline (R01398, EC 2.1.3.3). Catalysed by ornithine carbamoyltransferase: Saro_3140.
Step 2: L-Citrulline + L-Aspartate <=> N-(L-Arginino)succinate. ATP + L-Citrulline + L-Aspartate <=> AMP + Diphosphate + N-(L-Arginino)succinate (R01954, EC 6.3.4.5). Catalysed by argininosuccinate synthase: Saro_1195.
Step 3: N-(L-Arginino)succinate <=> L-Arginine + Fumarate. N-(L-Arginino)succinate <=> Fumarate + L-Arginine (R01086, EC 4.3.2.1). Catalysed by argininosuccinate lyase: Saro_2677.

Reaction sequence 50
Step 1: D-Fructose 6-phosphate <=> D-Mannose 6-phosphate. D-Mannose 6-phosphate <=> D-Fructose 6-phosphate (R00772, EC 5.3.1.8). Catalysed by mannose-6-phosphate isomerase: Saro_0743.
Step 2: D-Mannose 6-phosphate <=> D-Mannose 1-phosphate (R01818, EC 5.4.2.8). Catalysed by phosphomannomutase: Saro_3316, Saro_3790.
Step 3: D-Mannose 1-phosphate <=> GDP-mannose. GTP + D-Mannose 1-phosphate <=> Diphosphate + GDP-mannose (R00885, EC 2.7.7.13). Catalysed by mannose-1-phosphate guanylyltransferase: Saro_0742.

Reaction sequence 51
Step 1: L-Serine <=> O-Acetyl-L-serine. L-Serine + Acetyl-CoA <=> O-Acetyl-L-serine + CoA (R00586, EC 2.3.1.30). Catalysed by serine O-acetyltransferase: Saro_0902.
Step 2: O-Acetyl-L-serine + Hydrogen sulfide <=> L-Cysteine. O-Acetyl-L-serine + Hydrogen sulfide <=> L-Cysteine + Acetate (R00897, EC 2.5.1.47). Catalysed by cysteine synthase: Saro_1061, Saro_1121, Saro_2103.

Reaction sequence 52
Step 1: L-Glutamate <=> gamma-L-Glutamyl-L-cysteine. ATP + L-Glutamate + L-Cysteine <=> ADP + Orthophosphate + gamma-L-Glutamyl-L-cysteine (R00894, EC 6.3.2.2). Catalysed by glutamate---cysteine ligase: Saro_0949.
Step 2: gamma-L-Glutamyl-L-cysteine <=> Glutathione. ATP + gamma-L-Glutamyl-L-cysteine + Glycine <=> ADP + Orthophosphate + Glutathione (R00497, EC 6.3.2.3). Catalysed by glutathione synthase: Saro_2081.

Reaction sequence 53
Step 1: (S)-Malate <=> Pyruvate + CO2. (S)-Malate + NADP+ <=> Pyruvate + CO2 + NADPH + H+ (R00216, EC 1.1.1.40). Catalysed by malate dehydrogenase (oxaloacetate-decarboxylating)(NADP+): Saro_3291.
Step 2: Pyruvate <=> Phosphoenolpyruvate. ATP + Pyruvate + Orthophosphate <=> AMP + Phosphoenolpyruvate + Diphosphate (R00206, EC 2.7.9.1). Catalysed by pyruvate, orthophosphate dikinase: Saro_2110, Saro_3898.

Reaction sequence 54
Step 1: L-Proline <=> (S)-1-Pyrroline-5-carboxylate. L-Proline + Quinone <=> (S)-1-Pyrroline-5-carboxylate + Hydroquinone (R01253, EC 1.5.5.2). Catalysed by RHH-type transcriptional regulator, proline utilization regulon repressor / proline dehydrogenase / delta 1-pyrroline-5-carboxylate dehydrogenase: Saro_0704.
Step 2: (S)-1-Pyrroline-5-carboxylate <=> L-Glutamate 5-semialdehyde. L-Glutamate 5-semialdehyde <=> (S)-1-Pyrroline-5-carboxylate + H2O (R03314). Non-enzymatic.
Step 3: L-Glutamate 5-semialdehyde <=> L-Glutamate. L-Glutamate 5-semialdehyde + NADP+ + H2O <=> L-Glutamate + NADPH + H+ (R13148, EC 1.2.1.88). Catalysed by RHH-type transcriptional regulator, proline utilization regulon repressor / proline dehydrogenase / delta 1-pyrroline-5-carboxylate dehydrogenase: Saro_0704.

Reaction sequence 55
Step 1: UDP-glucose <=> UDP-glucuronate. UDP-glucose + H2O + 2 NAD+ <=> UDP-glucuronate + 2 NADH + 2 H+ (R00286, EC 1.1.1.22). Catalysed by UDPglucose 6-dehydrogenase: Saro_3255.
Step 2: UDP-glucuronate <=> UDP-D-galacturonate (R01385, EC 5.1.3.6). Catalysed by UDP-glucuronate 4-epimerase: Saro_3151.

Reaction sequence 56
Step 1: UDP-N-acetyl-alpha-D-glucosamine <=> UDP-N-acetyl-D-mannosamine (R00420, EC 5.1.3.14). Catalysed by UDP-N-acetylglucosamine 2-epimerase (non-hydrolysing): Saro_3149.
Step 2: UDP-N-acetyl-D-mannosamine <=> UDP-N-acetyl-D-mannosaminouronate. UDP-N-acetyl-D-mannosamine + 2 NAD+ + H2O <=> UDP-N-acetyl-D-mannosaminouronate + 2 NADH + 2 H+ (R03317, EC 1.1.1.336). Catalysed by UDP-N-acetyl-D-mannosaminuronic acid dehydrogenase: Saro_3148.

Reaction sequence 57 (genes listed for only part of it)
Step 1: CO2 + D-Ribulose 1,5-bisphosphate <=> 3-Phospho-D-glycerate. Reaction R00024. No gene is listed for this step.
Step 2: 3-Phospho-D-glycerate <=> 3-Phospho-D-glyceroyl phosphate. Reaction R01512 (Saro_1965), as in step 4 of reaction sequence 12.
Step 3: 3-Phospho-D-glyceroyl phosphate <=> D-Glyceraldehyde 3-phosphate. Reaction R01061 (Saro_1967), as in step 5 of reaction sequence 12.
Step 4: D-Glyceraldehyde 3-phosphate <=> Glycerone phosphate. Reaction R01015 (Saro_2019), as in step 6 of reaction sequence 12.
Step 5: D-Glyceraldehyde 3-phosphate + Glycerone phosphate <=> D-Fructose 1,6-bisphosphate. Reaction R01068 (Saro_1964), as in step 7 of reaction sequence 12.
Step 6: D-Fructose 1,6-bisphosphate <=> D-Fructose 6-phosphate. Reaction R00762 (Saro_0021), as in step 8 of reaction sequence 12.
Step 7: D-Fructose 6-phosphate + D-Glyceraldehyde 3-phosphate <=> D-Erythrose 4-phosphate + D-Xylulose 5-phosphate. Reaction R01067 (Saro_1968), as in step 1 of reaction sequence 25.
Step 8: D-Erythrose 4-phosphate + Glycerone phosphate <=> Sedoheptulose 1,7-bisphosphate. Sedoheptulose 1,7-bisphosphate <=> Glycerone phosphate + D-Erythrose 4-phosphate (R01829, EC 4.1.2.13). Catalysed by fructose-bisphosphate aldolase, class I: Saro_1964.
Step 9: From the product of step 7: D-Erythrose 4-phosphate + D-Fructose 6-phosphate <=> Sedoheptulose 7-phosphate + D-Glyceraldehyde 3-phosphate. Reaction R08575 (Saro_2390), as in step 2 of reaction sequence 25.
Step 10: From the product of step 8: Sedoheptulose 1,7-bisphosphate <=> Sedoheptulose 7-phosphate. Sedoheptulose 1,7-bisphosphate + H2O <=> Sedoheptulose 7-phosphate + Orthophosphate (R01845, EC 3.1.3.11, 3.1.3.37). Catalysed by fructose-1,6-bisphosphatase II / sedoheptulose-1,7-bisphosphatase: Saro_0021.
Step 11: Sedoheptulose 7-phosphate + D-Glyceraldehyde 3-phosphate <=> D-Ribose 5-phosphate + D-Xylulose 5-phosphate. Reaction R01641 (Saro_1968), as in step 3 of reaction sequence 25.
Step 12: D-Ribose 5-phosphate <=> D-Ribulose 5-phosphate. Reaction R01056 (Saro_2239), as in step 5 of reaction sequence 25.
Step 13: From the product of step 11: D-Xylulose 5-phosphate <=> D-Ribulose 5-phosphate. Reaction R01529 (Saro_0104), as in step 4 of reaction sequence 25.
Step 14: D-Ribulose 5-phosphate <=> D-Ribulose 1,5-bisphosphate. Reaction R01523. No gene is listed for this step.

Reaction sequence 58 (genes listed for only part of it)
Step 1: GTP <=> Formamidopyrimidine nucleoside triphosphate. GTP + H2O <=> Formamidopyrimidine nucleoside triphosphate (R00428, EC 3.5.4.16). Catalysed by GTP cyclohydrolase IA: Saro_1230, Saro_2007, Saro_3635.
Step 2: Formamidopyrimidine nucleoside triphosphate <=> 2,5-Diaminopyrimidine nucleoside triphosphate. Formamidopyrimidine nucleoside triphosphate + H2O <=> 2,5-Diaminopyrimidine nucleoside triphosphate + Formate (R05046, EC 3.5.4.16). Catalysed by GTP cyclohydrolase IA: Saro_1230, Saro_2007, Saro_3635.
Step 3: 2,5-Diaminopyrimidine nucleoside triphosphate <=> 2,5-Diamino-6-(5'-triphosphoryl-3',4'-trihydroxy-2'-oxopentyl)-amino-4-oxopyrimidine (R05048, EC 3.5.4.16). Catalysed by GTP cyclohydrolase IA: Saro_1230, Saro_2007, Saro_3635.
Step 4: 2,5-Diamino-6-(5'-triphosphoryl-3',4'-trihydroxy-2'-oxopentyl)-amino-4-oxopyrimidine <=> 7,8-Dihydroneopterin 3'-triphosphate. 7,8-Dihydroneopterin 3'-triphosphate + H2O <=> 2,5-Diamino-6-(5'-triphosphoryl-3',4'-trihydroxy-2'-oxopentyl)-amino-4-oxopyrimidine (R04639, EC 3.5.4.16). Catalysed by GTP cyclohydrolase IA: Saro_1230, Saro_2007, Saro_3635.
Step 5: 7,8-Dihydroneopterin 3'-triphosphate <=> Dihydroneopterin phosphate. Reaction R04638. No gene is listed for this step.
Step 6: Dihydroneopterin phosphate <=> 7,8-Dihydroneopterin. Reaction R04621. No gene is listed for this step.
Step 7: 7,8-Dihydroneopterin <=> 6-(Hydroxymethyl)-7,8-dihydropterin. 7,8-Dihydroneopterin <=> Glycolaldehyde + 6-(Hydroxymethyl)-7,8-dihydropterin (R03504, EC 4.1.2.25). Catalysed by 7,8-dihydroneopterin aldolase/epimerase/oxygenase: Saro_0923.
Step 8: 6-(Hydroxymethyl)-7,8-dihydropterin <=> 6-Hydroxymethyl-7,8-dihydropterin diphosphate. ATP + 6-(Hydroxymethyl)-7,8-dihydropterin <=> AMP + 6-Hydroxymethyl-7,8-dihydropterin diphosphate (R03503, EC 2.7.6.3). Catalysed by 2-amino-4-hydroxy-6-hydroxymethyldihydropteridine diphosphokinase: Saro_3092.
Step 9: From the product of step 7: 6-(Hydroxymethyl)-7,8-dihydropterin <=> Dihydropteroate. 6-(Hydroxymethyl)-7,8-dihydropterin + 4-Aminobenzoate <=> Dihydropteroate + H2O (R03066, EC 2.5.1.15). Catalysed by dihydropteroate synthase: Saro_1841.
Step 10: From the product of step 8: 6-Hydroxymethyl-7,8-dihydropterin diphosphate <=> Dihydropteroate. 6-Hydroxymethyl-7,8-dihydropterin diphosphate + 4-Aminobenzoate <=> Diphosphate + Dihydropteroate (R03067, EC 2.5.1.15). Catalysed by dihydropteroate synthase: Saro_1841.
Step 11: Dihydropteroate <=> Dihydrofolate. ATP + Dihydropteroate + L-Glutamate <=> ADP + Orthophosphate + Dihydrofolate (R02237, EC 6.3.2.12, 6.3.2.17). Catalysed by dihydrofolate synthase / folylpolyglutamate synthase: Saro_1299.
Step 12: Dihydrofolate <=> Tetrahydrofolate. Tetrahydrofolate + NAD+ <=> Dihydrofolate + NADH + H+ (R00936, EC 1.5.1.3). Catalysed by dihydrofolate reductase: Saro_3262. Alternatively: Tetrahydrofolate + NADP+ <=> Dihydrofolate + NADPH + H+ (R00939, EC 1.5.1.3). Catalysed by dihydrofolate reductase: Saro_3262.

Reaction sequence 59 (genes listed for only part of it)
Step 1: Uroporphyrinogen III <=> Precorrin 2. Reaction R03194 (Saro_2674, Saro_2556, Saro_2965), as in step 1 of reaction sequence 6.
Step 2: Precorrin 2 <=> Sirohydrochlorin. Precorrin 2 + NAD+ <=> Sirohydrochlorin + NADH + H+ (R03947, EC 1.3.1.76). Catalysed by uroporphyrin-III C-methyltransferase / precorrin-2 dehydrogenase / sirohydrochlorin ferrochelatase: Saro_2674.
Step 3: Sirohydrochlorin <=> Cobalt-sirohydrochlorin. Reaction R05807. No gene is listed for this step.
Step 4: Cobalt-sirohydrochlorin <=> Cobalt-factor III. Cobalt-sirohydrochlorin + S-Adenosyl-L-methionine <=> Cobalt-factor III + S-Adenosyl-L-homocysteine (R05808, EC 2.1.1.151). Catalysed by precorrin-2/cobalt-factor-2 C20-methyltransferase: Saro_0339.
Step 5: Cobalt-factor III <=> Cobalt-precorrin 4. S-Adenosyl-L-methionine + Cobalt-factor III + Reduced acceptor <=> S-Adenosyl-L-homocysteine + Cobalt-precorrin 4 + Acceptor (R11580, EC 2.1.1.272). Catalysed by precorrin-3B C17-methyltransferase / cobalt-factor III methyltransferase: Saro_0338.
Step 6: Cobalt-precorrin 4 <=> Cobalt-precorrin 5A. Cobalt-precorrin 4 + S-Adenosyl-L-methionine <=> Cobalt-precorrin 5A + S-Adenosyl-L-homocysteine (R05810, EC 2.1.1.271). Catalysed by precorrin-4/cobalt-precorrin-4 C11-methyltransferase: Saro_0334.
Step 7: Cobalt-precorrin 5A <=> Cobalt-precorrin 5B. Cobalt-precorrin 5A + H2O <=> Cobalt-precorrin 5B + Acetaldehyde (R07772, EC 3.7.1.12). Catalysed by cobalt-precorrin 5A hydrolase: Saro_0335.
Step 8: Cobalt-precorrin 5B <=> Cobalt-precorrin 6. Reaction R07773. No gene is listed for this step.
Step 9: Cobalt-precorrin 6 <=> Cobalt-dihydro-precorrin 6. Cobalt-precorrin 6 + NADH + H+ <=> Cobalt-dihydro-precorrin 6 + NAD+ (R05812, EC 1.3.1.106). Catalysed by precorrin-6A/cobalt-precorrin-6A reductase: Saro_0337.
Step 10: Cobalt-dihydro-precorrin 6 <=> Cobalt-precorrin 7. Cobalt-dihydro-precorrin 6 + S-Adenosyl-L-methionine <=> Cobalt-precorrin 7 + S-Adenosyl-L-homocysteine + CO2 (R07774, EC 2.1.1.196). Catalysed by precorrin-6B C5,15-methyltransferase / cobalt-precorrin-6B C5,C15-methyltransferase: Saro_0336.
Step 11: Cobalt-precorrin 7 <=> Cobalt-precorrin 8. Cobalt-precorrin 7 + S-Adenosyl-L-methionine <=> Cobalt-precorrin 8 + S-Adenosyl-L-homocysteine (R07775, EC 2.1.1.289). Catalysed by precorrin-6B C5,15-methyltransferase / cobalt-precorrin-6B C5,C15-methyltransferase: Saro_0336.
Step 12: Cobalt-precorrin 8 <=> Cobyrinate (R05814, EC 5.4.99.60). Catalysed by precorrin-8X/cobalt-precorrin-8 methylmutase: Saro_0340.
Step 13: Cobyrinate <=> Cob(II)yrinate a,c diamide. Cobyrinate + 2 L-Glutamine + 2 ATP + 2 H2O <=> Cob(II)yrinate a,c diamide + 2 L-Glutamate + 2 ADP + 2 Orthophosphate (R05815, EC 6.3.5.11). Catalysed by cobyrinic acid a,c-diamide synthase: Saro_0333.

Reaction sequence 60 (genes listed for only part of it)
Step 1: beta-D-Glucose 6-phosphate <=> D-Glucono-1,5-lactone 6-phosphate. Reaction R02736 (Saro_1893), as in step 1 of reaction sequence 30. Alternatively: beta-D-Glucose 6-phosphate + NAD+ <=> D-Glucono-1,5-lactone 6-phosphate + NADH + H+ (R10907, EC 1.1.1.363). Catalysed by glucose-6-phosphate 1-dehydrogenase: Saro_1893.
Step 2: D-Glucono-1,5-lactone 6-phosphate <=> 6-Phospho-D-gluconate. Reaction R02035 (Saro_1894, Saro_3443), as in step 2 of reaction sequence 30.
Step 3: 6-Phospho-D-gluconate <=> D-Ribulose 5-phosphate. Reaction R01528 or R10221. No gene is listed for this step.
Step 4: D-Ribulose 5-phosphate <=> D-Xylulose 5-phosphate. Reaction R01529 (Saro_0104), as in step 4 of reaction sequence 25.
Step 5: From the product of step 3: D-Ribulose 5-phosphate <=> D-Ribose 5-phosphate. Reaction R01056 (Saro_2239), as in step 5 of reaction sequence 25.
Step 6: D-Ribose 5-phosphate + D-Xylulose 5-phosphate <=> Sedoheptulose 7-phosphate + D-Glyceraldehyde 3-phosphate. Reaction R01641 (Saro_1968), as in step 3 of reaction sequence 25.
Step 7: Sedoheptulose 7-phosphate + D-Glyceraldehyde 3-phosphate <=> D-Erythrose 4-phosphate + D-Fructose 6-phosphate. Reaction R08575 (Saro_2390), as in step 2 of reaction sequence 25.
Step 8: D-Erythrose 4-phosphate + D-Xylulose 5-phosphate <=> D-Fructose 6-phosphate + D-Glyceraldehyde 3-phosphate. Reaction R01067 (Saro_1968), as in step 1 of reaction sequence 25.
Step 9: D-Fructose 6-phosphate <=> alpha-D-Glucose 6-phosphate. alpha-D-Glucose 6-phosphate <=> D-Fructose 6-phosphate (R13199, EC 5.3.1.9). Catalysed by glucose-6-phosphate isomerase: Saro_1809.
Step 10: alpha-D-Glucose 6-phosphate <=> beta-D-Glucose 6-phosphate (R02739, EC 5.3.1.9). Catalysed by glucose-6-phosphate isomerase: Saro_1809.

Reaction sequence 61 (genes listed for only part of it)
Step 1: L-Glutamate <=> L-Glutamyl-tRNA(Glu). tRNA(Glu) + L-Glutamate + ATP <=> L-Glutamyl-tRNA(Glu) + Diphosphate + AMP (R05578, EC 6.1.1.17). Catalysed by glutamyl-tRNA synthetase: Saro_0967, Saro_2031.
Step 2: L-Glutamyl-tRNA(Glu) <=> (S)-4-Amino-5-oxopentanoate. Reaction R04109. No gene is listed for this step.
Step 3: (S)-4-Amino-5-oxopentanoate <=> 5-Aminolevulinate. 5-Aminolevulinate <=> (S)-4-Amino-5-oxopentanoate (R02272, EC 5.4.3.8). Catalysed by glutamate-1-semialdehyde 2,1-aminomutase: Saro_0248.
Step 4: 5-Aminolevulinate <=> Porphobilinogen. 2 5-Aminolevulinate <=> Porphobilinogen + 2 H2O (R00036, EC 4.2.1.24). Catalysed by porphobilinogen synthase: Saro_0073.
Step 5: Porphobilinogen <=> Hydroxymethylbilane. 4 Porphobilinogen + H2O <=> Hydroxymethylbilane + 4 Ammonia (R00084, EC 2.5.1.61). Catalysed by hydroxymethylbilane synthase: Saro_2786.
Step 6: Hydroxymethylbilane <=> Uroporphyrinogen III. Hydroxymethylbilane <=> Uroporphyrinogen III + H2O (R03165, EC 4.2.1.75). Catalysed by uroporphyrinogen-III synthase: Saro_2787.
Step 7: Uroporphyrinogen III <=> Coproporphyrinogen III. Uroporphyrinogen III <=> Coproporphyrinogen III + 4 CO2 (R03197, EC 4.1.1.37). Catalysed by uroporphyrinogen decarboxylase: Saro_0118.
Step 8: Coproporphyrinogen III <=> Protoporphyrinogen IX. Coproporphyrinogen III + Oxygen <=> Protoporphyrinogen IX + 2 CO2 + 2 H2O (R03220, EC 1.3.3.3). Catalysed by coproporphyrinogen III oxidase: Saro_2536. Alternatively: Coproporphyrinogen III + 2 S-Adenosyl-L-methionine <=> Protoporphyrinogen IX + 2 CO2 + 2 L-Methionine + 2 5'-Deoxyadenosine (R06895, EC 1.3.98.3). Catalysed by oxygen-independent coproporphyrinogen III oxidase: Saro_2569.
Step 9: Protoporphyrinogen IX <=> Protoporphyrin. Protoporphyrinogen IX + 3 Acceptor <=> Protoporphyrin + 3 Reduced acceptor (R12605, EC 1.3.99.-). Catalysed by protoporphyrinogen IX oxidase: Saro_0119.
Step 10: Protoporphyrin <=> Heme. Protoporphyrin + Fe2+ <=> Heme + 2 H+ (R00310, EC 4.98.1.1). Catalysed by protoporphyrin/coproporphyrin ferrochelatase: Saro_3336.

Reaction sequence 62 (genes listed for only part of it)
Step 1: L-Aspartate <=> 4-Phospho-L-aspartate. Reaction R00480 (Saro_3304), as in step 1 of reaction sequence 8.
Step 2: 4-Phospho-L-aspartate <=> L-Aspartate 4-semialdehyde. Reaction R02291 (Saro_1410), as in step 2 of reaction sequence 8.
Step 3: L-Aspartate 4-semialdehyde <=> L-Homoserine. Reaction R01773 (Saro_0019), as in step 3 of reaction sequence 17. Alternatively: Reaction R01775 (Saro_0019), as in step 3 of reaction sequence 17.
Step 4: L-Homoserine <=> O-Succinyl-L-homoserine. Succinyl-CoA + L-Homoserine <=> CoA + O-Succinyl-L-homoserine (R01777, EC 2.3.1.46). Catalysed by homoserine O-succinyltransferase/O-acetyltransferase: Saro_0684.
Step 5: O-Succinyl-L-homoserine <=> L-Cystathionine. Reaction R03260. No gene is listed for this step.
Step 6: From the product of step 3: L-Homoserine <=> O-Phospho-L-homoserine. Reaction R01771 (Saro_1086), as in step 4 of reaction sequence 17.
Step 7: O-Phospho-L-homoserine <=> L-Cystathionine. Reaction R13363. No gene is listed for this step.
Step 8: L-Cystathionine <=> L-Homocysteine. L-Cystathionine + H2O <=> L-Homocysteine + Ammonia + Pyruvate (R01286, EC 4.4.1.13). Catalysed by cysteine-S-conjugate beta-lyase: Saro_2554.
Step 9: L-Homocysteine <=> L-Methionine. 5-Methyltetrahydrofolate + L-Homocysteine <=> Tetrahydrofolate + L-Methionine (R00946, EC 2.1.1.13). Catalysed by 5-methyltetrahydrofolate--homocysteine methyltransferase: Saro_3206, Saro_3207. Alternatively: 5-Methyltetrahydropteroyltri-L-glutamate + L-Homocysteine <=> Tetrahydropteroyltri-L-glutamate + L-Methionine (R04405, EC 2.1.1.14). Catalysed by 5-methyltetrahydropteroyltriglutamate--homocysteine methyltransferase: Saro_2409.

Reaction sequence 63 (genes listed for only part of it)
Step 1: GTP <=> 2,5-Diamino-6-(5-phospho-D-ribosylamino)pyrimidin-4(3H)-one. GTP + 4 H2O <=> Formate + 2,5-Diamino-6-(5-phospho-D-ribosylamino)pyrimidin-4(3H)-one + 2 Orthophosphate (R00425, EC 3.5.4.25). Catalysed by GTP cyclohydrolase II: Saro_3191; 3,4-dihydroxy 2-butanone 4-phosphate synthase / GTP cyclohydrolase II: Saro_0520, Saro_1473, Saro_1582.
Step 2: 2,5-Diamino-6-(5-phospho-D-ribosylamino)pyrimidin-4(3H)-one <=> 5-Amino-6-(5'-phosphoribosylamino)uracil. 2,5-Diamino-6-(5-phospho-D-ribosylamino)pyrimidin-4(3H)-one + H2O <=> 5-Amino-6-(5'-phosphoribosylamino)uracil + Ammonia (R03459, EC 3.5.4.26). Catalysed by diaminohydroxyphosphoribosylaminopyrimidine deaminase / 5-amino-6-(5-phosphoribosylamino)uracil reductase: Saro_2857.
Step 3: 5-Amino-6-(5'-phosphoribosylamino)uracil <=> 5-Amino-6-(5'-phospho-D-ribitylamino)uracil. 5-Amino-6-(5'-phospho-D-ribitylamino)uracil + NADP+ <=> 5-Amino-6-(5'-phosphoribosylamino)uracil + NADPH + H+ (R03458, EC 1.1.1.193). Catalysed by diaminohydroxyphosphoribosylaminopyrimidine deaminase / 5-amino-6-(5-phosphoribosylamino)uracil reductase: Saro_2857.
Step 4: 5-Amino-6-(5'-phospho-D-ribitylamino)uracil <=> 5-Amino-6-(1-D-ribitylamino)uracil. Reaction R07280. No gene is listed for this step.
Step 5: New starting compound: D-Ribulose 5-phosphate <=> L-3,4-Dihydroxybutan-2-one 4-phosphate. D-Ribulose 5-phosphate <=> L-3,4-Dihydroxybutan-2-one 4-phosphate + Formate (R07281, EC 4.1.99.12). Catalysed by 3,4-dihydroxy 2-butanone 4-phosphate synthase / GTP cyclohydrolase II: Saro_0520, Saro_1473, Saro_1582.
Step 6: 5-Amino-6-(1-D-ribitylamino)uracil + L-3,4-Dihydroxybutan-2-one 4-phosphate <=> 6,7-Dimethyl-8-(D-ribityl)lumazine. 5-Amino-6-(1-D-ribitylamino)uracil + L-3,4-Dihydroxybutan-2-one 4-phosphate <=> 6,7-Dimethyl-8-(D-ribityl)lumazine + 2 H2O + Orthophosphate (R04457, EC 2.5.1.78). Catalysed by 6,7-dimethyl-8-ribityllumazine synthase: Saro_2216.
Step 7: 6,7-Dimethyl-8-(D-ribityl)lumazine <=> Riboflavin. 2 6,7-Dimethyl-8-(D-ribityl)lumazine <=> Riboflavin + 5-Amino-6-(1-D-ribitylamino)uracil (R00066, EC 2.5.1.9). Catalysed by riboflavin synthase: Saro_2858.
Step 8: Riboflavin <=> FMN. ATP + Riboflavin <=> ADP + FMN (R00549, EC 2.7.1.26). Catalysed by riboflavin kinase / FMN adenylyltransferase: Saro_3260.
Step 9: FMN <=> FAD. ATP + FMN <=> Diphosphate + FAD (R00161, EC 2.7.7.2). Catalysed by riboflavin kinase / FMN adenylyltransferase: Saro_3260.

Reaction sequence 64
Step 1: L-Leucine <=> 4-Methyl-2-oxopentanoate. L-Leucine + 2-Oxoglutarate <=> 4-Methyl-2-oxopentanoate + L-Glutamate (R01090, EC 2.6.1.42). Catalysed by branched-chain amino acid aminotransferase: Saro_2671.

Name of this pathway: Metabolic pathways - Novosphingobium aromaticivorans
KEGG pathway nar01100
